Pentose and glucuronate interconversions in Leptospira biflexa serovar Patoc (strain Patoc 1 / Ames)
Subsystem of Path2Models BMID000000141682, a genome-scale metabolic model of Leptospira biflexa serovar Patoc (strain Patoc 1 / Ames). It holds 5 reactions and 5 genes.
The model assigns no subsystems; reactions are grouped by the KEGG pathway of their KEGG reaction, so a group may be only a fragment of its pathway. Arrows are two-way because the pipeline did not curate directions.

1. D-Ribulose-5-phosphate 3-epimerase, EC 5.1.3.1
   D-xylulose 5-phosphate(2-) <=> D-ribulose 5-phosphate(2-)  (intracellular)
   Genes: LBF_1609

2. ATP:D-xylulose 5-phosphotransferase, EC 2.7.1.17
   H(+) + D-xylulose 5-phosphate(2-) + ADP <=> ATP + D-Xylulose  (intracellular)
   Genes: LBF_0722

3. UTP:alpha-D-glucose-1-phosphate uridylyltransferase, EC 2.7.7.9
   H(+) + diphosphate(3-) + UDP-D-glucose(2-) <=> H(+) + UTP (3-) + alpha-D-glucose 1-phosphate(2-)  (intracellular)
   Genes: LBF_4079

4. UDP-glucose:NAD+ 6-oxidoreductase, EC 1.1.1.22
   H2O + UDP-D-glucose(2-) + 2 NAD(+) <=> 3 H(+) + 2 NADH(2-) + UDP-alpha-D-glucuronate(3-)  (intracellular)
   Genes: LBF_0904

5. 2,5-dioxopentanoate:NADP+ 5-oxidoreductase, EC 1.2.1.-, 1.2.1.26, 1.2.1.3
   H2O + NADP(+) + 2,5-dioxopentanoate <=> 2 H(+) + 2-oxoglutarate + NADPH  (intracellular)
   Genes: LBF_2843

Genes: LBF_1609, LBF_0722, LBF_4079, LBF_0904, LBF_2843